modelSCE_galactosidase (edkerk/pcSecYeastSpecies): Transport (part 2 of 43)
Organism: Saccharomyces cerevisiae S288C
9745 reactions and 290 genes.
The model file names no subsystems; reactions are grouped by the subsystem or pathway that their identifiers have in BiGG, VMH, KEGG or MetaCyc, so a group may be only a fragment of its pathway.

- NADP(+) [cytoplasm] <-> NADP(+) [endoplasmic reticulum membrane]. NADP(+) transport, cytoplasm-ER membrane, no gene assigned.
- NADP(+) [cytoplasm] <-> NADP(+) [lipid particle]. NADP(+) transport, cytoplasm-lipid particle, no gene assigned.
- NADP(+) [cytoplasm] -> NADP(+) [nucleus]. SAM transporting into nucleus, no gene assigned.
- NADP(+) [nucleus] -> NADP(+) [cytoplasm]. SAM transporting from nucleus, no gene assigned.
- iron(2+) [extracellular] -> iron(2+) [cytoplasm]. iron (II) transport, encoded by FET3 [YMR058W].
- isoamyl acetate [cytoplasm] -> isoamyl acetate [extracellular]. isoamyl acetate transport, no gene assigned.
- isobutyl acetate [cytoplasm] -> isobutyl acetate [extracellular]. isobutyl acetate transport, no gene assigned.
- isopentenyl diphosphate [cytoplasm] <-> isopentenyl diphosphate [mitochondrion]. isopentenyl diphosphate transport, no gene assigned.
- H+ [vacuole] + L-aspartate [vacuole] -> H+ [cytoplasm] + L-aspartate [cytoplasm]. L-aspartate transport, encoded by AVT6 [YER119C].
- H+ [cytoplasm] + L-aspartate [cytoplasm] -> H+ [extracellular] + L-aspartate [extracellular]. L-aspartate transport, encoded by AGP3 [YFL055W].
- H+ [extracellular] + L-aspartate [extracellular] -> H+ [cytoplasm] + L-aspartate [cytoplasm]. L-aspartate transport, encoded by AGP3 [YFL055W].
- H+ [cytoplasm] + L-aspartate [cytoplasm] -> H+ [extracellular] + L-aspartate [extracellular]. L-aspartate transport, encoded by GAP1 [YKR039W].
- H+ [extracellular] + L-aspartate [extracellular] -> H+ [cytoplasm] + L-aspartate [cytoplasm]. L-aspartate transport, encoded by GAP1 [YKR039W].
- H+ [cytoplasm] + L-aspartate [cytoplasm] -> H+ [extracellular] + L-aspartate [extracellular]. L-aspartate transport, encoded by DIP5 [YPL265W].
- H+ [extracellular] + L-aspartate [extracellular] -> H+ [cytoplasm] + L-aspartate [cytoplasm]. L-aspartate transport, encoded by DIP5 [YPL265W].
- L-aspartate [cytoplasm] + L-glutamate [peroxisome] <-> L-glutamate [cytoplasm] + L-aspartate [peroxisome]. aspartate-glutamate transporter, no gene assigned.
- L-glutamate [cytoplasm] + L-aspartate [mitochondrion] -> L-glutamate [mitochondrion] + L-aspartate [cytoplasm]. aspartate-glutamate transporter, encoded by AGC1 [YPR021C].
- L-glutamate [cytoplasm] -> L-glutamate [mitochondrion]. L-glutamate transport, encoded by AGC1 [YPR021C].
- H+ [cytoplasm] + L-glutamate [cytoplasm] -> H+ [extracellular] + L-glutamate [extracellular]. L-glutamate transport, encoded by AGP1 [YCL025C].
- H+ [extracellular] + L-glutamate [extracellular] -> H+ [cytoplasm] + L-glutamate [cytoplasm]. L-glutamate transport, encoded by AGP1 [YCL025C].
- H+ [cytoplasm] + L-glutamate [cytoplasm] -> H+ [extracellular] + L-glutamate [extracellular]. L-glutamate transport, encoded by AGP3 [YFL055W].
- H+ [extracellular] + L-glutamate [extracellular] -> H+ [cytoplasm] + L-glutamate [cytoplasm]. L-glutamate transport, encoded by AGP3 [YFL055W].
- H+ [cytoplasm] + L-glutamate [cytoplasm] -> H+ [extracellular] + L-glutamate [extracellular]. L-glutamate transport, encoded by GAP1 [YKR039W].
- H+ [extracellular] + L-glutamate [extracellular] -> H+ [cytoplasm] + L-glutamate [cytoplasm]. L-glutamate transport, encoded by GAP1 [YKR039W].
- H+ [cytoplasm] + L-glutamate [cytoplasm] -> H+ [extracellular] + L-glutamate [extracellular]. L-glutamate transport, encoded by DIP5 [YPL265W].
- H+ [extracellular] + L-glutamate [extracellular] -> H+ [cytoplasm] + L-glutamate [cytoplasm]. L-glutamate transport, encoded by DIP5 [YPL265W].
- L-glutamate [cytoplasm] <-> L-glutamate [nucleus]. L-glutamate transport, no gene assigned.
- H+ [vacuole] + L-cystine [vacuole] -> H+ [cytoplasm] + L-cystine [cytoplasm]. L-cystine transport, encoded by ERS1 [YCR075C].
- H+ [vacuole] + L-glutamate [vacuole] -> H+ [cytoplasm] + L-glutamate [cytoplasm]. L-glutamate transport, encoded by AVT6 [YER119C].
- H+ [extracellular] + (S)-lactate [extracellular] -> H+ [cytoplasm] + (S)-lactate [cytoplasm]. L-lactate transport, encoded by JEN1 [YKL217W].
- 2 ferricytochrome c [mitochondrion] + (S)-lactate [cytoplasm] -> 2 ferrocytochrome c [mitochondrion] + pyruvate [cytoplasm]. (S)-lactate:ferricytochrome-c 2-oxidoreductase, encoded by CYC7 [YEL039C] and CYB2 [YML054C].
- ferrocytochrome c [mitochondrion] + 1.266 H+ [mitochondrion] + 0.25 oxygen [mitochondrion] -> ferricytochrome c [mitochondrion] + 0.633 H+ [cytoplasm] + 0.5 H2O [mitochondrion]. ferrocytochrome-c:oxygen oxidoreductase, encoded by COX1 [Q0045] and COX2 [Q0250] and COX3 [Q0275] and COX9 [YDL067C] and CYC7 [YEL039C] and COX4 [YGL187C] and COX13 [YGL191W] and COX6 [YHR051W] and COX5B [YIL111W] and COX12 [YLR038C] and COX8 [YLR395C] and COX7 [YMR256C].
- (R)-lactate [cytoplasm] + 2 ferricytochrome c [mitochondrion] -> 2 ferrocytochrome c [mitochondrion] + pyruvate [cytoplasm]. (R)-lactate:ferricytochrome-c 2-oxidoreductase, encoded by DLD1 [YDL174C] and CYC7 [YEL039C].
- ferrocytochrome c [mitochondrion] + 1.266 H+ [mitochondrion] + 0.25 oxygen [mitochondrion] -> ferricytochrome c [mitochondrion] + 0.633 H+ [cytoplasm] + 0.5 H2O [mitochondrion]. ferrocytochrome-c:oxygen oxidoreductase, encoded by COX1 [Q0045] and COX2 [Q0250] and COX3 [Q0275] and COX9 [YDL067C] and CYC7 [YEL039C] and COX4 [YGL187C] and COX13 [YGL191W] and COX6 [YHR051W] and COX12 [YLR038C] and COX8 [YLR395C] and COX7 [YMR256C] and COX5A [YNL052W].
- (R)-lactate [cytoplasm] + 2 ferricytochrome c [mitochondrion] -> 2 ferrocytochrome c [mitochondrion] + pyruvate [cytoplasm]. (R)-lactate:ferricytochrome-c 2-oxidoreductase, encoded by DLD1 [YDL174C] and CYC1 [YJR048W].
- ferrocytochrome c [mitochondrion] + 1.266 H+ [mitochondrion] + 0.25 oxygen [mitochondrion] -> ferricytochrome c [mitochondrion] + 0.633 H+ [cytoplasm] + 0.5 H2O [mitochondrion]. ferrocytochrome-c:oxygen oxidoreductase, encoded by COX1 [Q0045] and COX2 [Q0250] and COX3 [Q0275] and COX9 [YDL067C] and COX4 [YGL187C] and COX13 [YGL191W] and COX6 [YHR051W] and COX5B [YIL111W] and CYC1 [YJR048W] and COX12 [YLR038C] and COX8 [YLR395C] and COX7 [YMR256C].
- (R)-lactate [cytoplasm] + 2 ferricytochrome c [mitochondrion] -> 2 ferrocytochrome c [mitochondrion] + pyruvate [cytoplasm]. (R)-lactate:ferricytochrome-c 2-oxidoreductase, encoded by CYC7 [YEL039C] and DLD3 [YEL071W].
- ferrocytochrome c [mitochondrion] + 1.266 H+ [mitochondrion] + 0.25 oxygen [mitochondrion] -> ferricytochrome c [mitochondrion] + 0.633 H+ [cytoplasm] + 0.5 H2O [mitochondrion]. ferrocytochrome-c:oxygen oxidoreductase, encoded by COX1 [Q0045] and COX2 [Q0250] and COX3 [Q0275] and COX9 [YDL067C] and COX4 [YGL187C] and COX13 [YGL191W] and COX6 [YHR051W] and CYC1 [YJR048W] and COX12 [YLR038C] and COX8 [YLR395C] and COX7 [YMR256C] and COX5A [YNL052W].
- (R)-lactate [cytoplasm] + 2 ferricytochrome c [mitochondrion] -> 2 ferrocytochrome c [mitochondrion] + pyruvate [cytoplasm]. (R)-lactate:ferricytochrome-c 2-oxidoreductase, encoded by DLD3 [YEL071W] and CYC1 [YJR048W].
- ferrocytochrome c [mitochondrion] + 1.266 H+ [mitochondrion] + 0.25 oxygen [mitochondrion] -> ferricytochrome c [mitochondrion] + 0.633 H+ [cytoplasm] + 0.5 H2O [mitochondrion]. ferrocytochrome-c:oxygen oxidoreductase, encoded by COX1 [Q0045] and COX2 [Q0250] and COX3 [Q0275] and COX9 [YDL067C] and COX23 [YHR116W] and COX20 [YDR231C] and COX18 [YGR062C] and COX16 [YJL003W] and COX11 [YPL132W] and COX19 [YLL018C-A]. Closed in the default model.
- 2 ferricytochrome c [mitochondrion] + (S)-lactate [cytoplasm] -> 2 ferrocytochrome c [mitochondrion] + pyruvate [cytoplasm]. (S)-lactate:ferricytochrome-c 2-oxidoreductase, encoded by CYC1 [YJR048W] and CYB2 [YML054C].
- 2 ferricytochrome c [mitochondrion] + tetrathionate [cytoplasm] <-> 2 ferrocytochrome c [mitochondrion] + 2 thiosulfate [cytoplasm]. thiosulfate:ferricytochrome-c oxidoreductase, no gene assigned.
- thiosulfate [extracellular] <-> thiosulfate [cytoplasm]. thiosulfate transport, no gene assigned.
- thiosulfate [cytoplasm] <-> thiosulfate [mitochondrion]. thiosulfate transport, no gene assigned.
- pyruvate [cytoplasm] + H+ [cytoplasm] -> H+ [extracellular] + pyruvate [extracellular]. pyruvate transport, encoded by JEN1 [YKL217W].
- H+ [extracellular] + pyruvate [extracellular] -> pyruvate [cytoplasm] + H+ [cytoplasm]. pyruvate transport, encoded by JEN1 [YKL217W].
- pyruvate [cytoplasm] + H+ [cytoplasm] -> pyruvate [mitochondrion] + H+ [mitochondrion]. pyruvate transport, encoded by MPC1 [YGL080W] and MPC3 [YGR243W].
- (R)-lactate [cytoplasm] + pyruvate [mitochondrion] -> pyruvate [cytoplasm] + (R)-lactate [mitochondrion]. D-lactate/pyruvate antiport, no gene assigned. Closed in the default model.
- pyruvate [cytoplasm] + H+ [cytoplasm] -> pyruvate [mitochondrion] + H+ [mitochondrion]. pyruvate transport, encoded by MPC1 [YGL080W] and MPC2 [YHR162W].
- 2 ferricytochrome c [mitochondrion] + 1.266 H+ [mitochondrion] + ubiquinol-6 [mitochondrion] -> 2 ferrocytochrome c [mitochondrion] + 2.532 H+ [cytoplasm] + ubiquinone-6 [mitochondrion]. ubiquinol:ferricytochrome c reductase, encoded by COB [Q0105] and COR1 [YBL045C] and QCR7 [YDR529C] and RIP1 [YEL024W] and CYC7 [YEL039C] and QCR6 [YFR033C] and QCR9 [YGR183C] and QCR10 [YHR001W-A] and QCR8 [YJL166W] and CYT1 [YOR065W] and QCR2 [YPR191W].
- 2 ferricytochrome c [mitochondrion] + 1.266 H+ [mitochondrion] + ubiquinol-6 [mitochondrion] -> 2 ferrocytochrome c [mitochondrion] + 2.532 H+ [cytoplasm] + ubiquinone-6 [mitochondrion]. ubiquinol:ferricytochrome c reductase, encoded by COB [Q0105] and COR1 [YBL045C] and QCR7 [YDR529C] and RIP1 [YEL024W] and QCR6 [YFR033C] and QCR9 [YGR183C] and QCR10 [YHR001W-A] and QCR8 [YJL166W] and CYC1 [YJR048W] and CYT1 [YOR065W] and QCR2 [YPR191W].
- (S)-lactate [cytoplasm] -> (S)-lactate [mitochondrion]. L-lactate transport, encoded by JEN1 [YKL217W].
- (S)-lactate [mitochondrion] -> (S)-lactate [cytoplasm]. L-lactate transport, encoded by JEN1 [YKL217W].
- H+ [extracellular] + maltose [extracellular] -> H+ [cytoplasm] + maltose [cytoplasm]. maltose transport, encoded by MAL31 [YBR298C].
- H+ [extracellular] + maltose [extracellular] -> H+ [cytoplasm] + maltose [cytoplasm]. maltose transport, encoded by MPH2 [YDL247W].
- H+ [extracellular] + maltose [extracellular] -> H+ [cytoplasm] + maltose [cytoplasm]. maltose transport, encoded by MAL11 [YGR289C].
- H+ [extracellular] + maltose [extracellular] -> H+ [cytoplasm] + maltose [cytoplasm]. maltose transport, encoded by MPH3 [YJR160C].
- N,N'-diformyldityrosine [cytoplasm] -> N,N'-diformyldityrosine [extracellular]. N,N'-diformyldityrosine transport, encoded by DTR1 [YBR180W].
- NAD [cytoplasm] -> NAD [mitochondrion]. NAD transport, encoded by YEA6 [YEL006W].
- NAD [cytoplasm] -> NAD [mitochondrion]. NAD transport, encoded by YIA6 [YIL006W].
- NAD [cytoplasm] + dAMP [mitochondrion] -> NAD [mitochondrion] + dAMP [cytoplasm]. NAD transport, encoded by YIA6 [YIL006W].
- NAD [cytoplasm] + AMP [mitochondrion] -> NAD [mitochondrion] + AMP [cytoplasm]. NAD transport, encoded by YIA6 [YIL006W].
- NAD [cytoplasm] + dGMP [mitochondrion] -> NAD [mitochondrion] + dGMP [cytoplasm]. NAD transport, encoded by YIA6 [YIL006W].
- H+ [cytoplasm] + ornithine [mitochondrion] -> H+ [mitochondrion] + ornithine [cytoplasm]. ornithine transport, encoded by ORT1 [YOR130C].
- H+ [cytoplasm] + ornithine [cytoplasm] -> H+ [extracellular] + ornithine [extracellular]. orntithine transport, encoded by CAN1 [YEL063C].
- H+ [extracellular] + ornithine [extracellular] -> H+ [cytoplasm] + ornithine [cytoplasm]. orntithine transport, encoded by CAN1 [YEL063C].
- H+ [cytoplasm] + ornithine [cytoplasm] -> H+ [extracellular] + ornithine [extracellular]. orntithine transport, encoded by GAP1 [YKR039W].
- H+ [extracellular] + ornithine [extracellular] -> H+ [cytoplasm] + ornithine [cytoplasm]. orntithine transport, encoded by GAP1 [YKR039W].
- H+ [cytoplasm] + oxaloacetate [cytoplasm] -> H+ [mitochondrion] + oxaloacetate [mitochondrion]. oxaloacetate transport, encoded by OAC1 [YKL120W].
- pentaprenyl diphosphate [cytoplasm] <-> pentaprenyl diphosphate [mitochondrion]. pentaprenyl diphosphate transport, no gene assigned.
- phenethyl acetate [cytoplasm] -> phenethyl acetate [extracellular]. phenethyl acetate transport, no gene assigned.
- phosphate [extracellular] + H+ [extracellular] -> H+ [cytoplasm] + phosphate [cytoplasm]. phosphate transport, encoded by PHO89 [YBR296C].
- H+ [cytoplasm] + phosphate [cytoplasm] -> phosphate [extracellular] + H+ [extracellular]. phosphate transport, encoded by PHO89 [YBR296C].
- phosphate [extracellular] + H+ [extracellular] -> H+ [cytoplasm] + phosphate [cytoplasm]. phosphate transport, encoded by PHO87 [YCR037C].
- H+ [cytoplasm] + phosphate [cytoplasm] -> phosphate [extracellular] + H+ [extracellular]. phosphate transport, encoded by PHO87 [YCR037C].
- phosphate [extracellular] + H+ [extracellular] -> H+ [cytoplasm] + phosphate [cytoplasm]. phosphate transport, encoded by PHO90 [YJL198W].
- H+ [cytoplasm] + phosphate [cytoplasm] -> phosphate [extracellular] + H+ [extracellular]. phosphate transport, encoded by PHO90 [YJL198W].
- phosphate [extracellular] + H+ [extracellular] -> H+ [cytoplasm] + phosphate [cytoplasm]. phosphate transport, encoded by PHO84 [YML123C].
- H+ [cytoplasm] + phosphate [cytoplasm] -> phosphate [extracellular] + H+ [extracellular]. phosphate transport, encoded by PHO84 [YML123C].
- phosphate [extracellular] + H+ [extracellular] -> H+ [cytoplasm] + phosphate [cytoplasm]. phosphate transport, encoded by PHO91 [YNR013C].
- H+ [cytoplasm] + phosphate [cytoplasm] -> phosphate [extracellular] + H+ [extracellular]. phosphate transport, encoded by PHO91 [YNR013C].
- H+ [cytoplasm] + phosphate [cytoplasm] -> H+ [mitochondrion] + phosphate [mitochondrion]. phosphate transport, encoded by PIC2 [YER053C].
- H+ [cytoplasm] + phosphate [cytoplasm] -> H+ [mitochondrion] + phosphate [mitochondrion]. phosphate transport, encoded by MIR1 [YJR077C].
- H+ [extracellular] + S-adenosyl-L-methionine [extracellular] -> H+ [cytoplasm] + S-adenosyl-L-methionine [cytoplasm]. S-adenosyl-L-methionine transport, encoded by SAM3 [YPL274W].
- S-adenosyl-L-methionine [cytoplasm] -> S-adenosyl-L-methionine [mitochondrion]. S-adenosyl-L-methionine transport, encoded by PET8 [YNL003C].
- S-adenosyl-L-methionine [mitochondrion] -> S-adenosyl-L-methionine [cytoplasm]. S-adenosyl-L-methionine transport, encoded by PET8 [YNL003C].
- S-adenosyl-L-methionine [cytoplasm] <-> S-adenosyl-L-methionine [endoplasmic reticulum membrane]. S-adenosyl-L-methionine transport, cytoplasm-ER membrane, no gene assigned.
- S-adenosyl-L-methionine [cytoplasm] <-> S-adenosyl-L-methionine [nucleus]. S-adenosyl-L-methionine transport, no gene assigned.
- S-adenosyl-L-methionine [nucleus] -> S-adenosyl-L-methionine [cytoplasm]. SAM transporting from nucleus, no gene assigned.
- H+ [extracellular] + S-methyl-L-methionine [extracellular] -> H+ [cytoplasm] + S-methyl-L-methionine [cytoplasm]. S-methylmethionine permease, encoded by MMP1 [YLL061W].
- H+ [extracellular] + sodium [cytoplasm] -> H+ [cytoplasm] + sodium [extracellular]. sodium proton antiporter, encoded by NHX1 [YDR456W].
- H+ [cytoplasm] + sodium [extracellular] -> H+ [extracellular] + sodium [cytoplasm]. sodium proton antiporter, encoded by NHX1 [YDR456W].
- H+ [extracellular] + sodium [cytoplasm] -> H+ [cytoplasm] + sodium [extracellular]. sodium proton antiporter, encoded by NHA1 [YLR138W].
- H+ [cytoplasm] + sodium [extracellular] -> H+ [extracellular] + sodium [cytoplasm]. sodium proton antiporter, encoded by NHA1 [YLR138W].
- sulphate [extracellular] -> sulphate [cytoplasm]. sulfate uniport, encoded by SUL1 [YBR294W].
- sulphate [cytoplasm] -> sulphate [endoplasmic reticulum]. Putative sulfate transporter YPR003C, encoded by YPR003C.
- sulphate [endoplasmic reticulum] -> sulphate [cytoplasm]. Putative sulfate transporter YPR003C, encoded by YPR003C.
- sulphate [extracellular] -> sulphate [cytoplasm]. sulfate uniport, encoded by SUL2 [YLR092W].
- sulphite [cytoplasm] -> sulphite [extracellular]. sulfite transport, encoded by SSU1 [YPL092W].
- taurine [cytoplasm] <-> taurine [extracellular]. taurine transport, no gene assigned.
- TDP [cytoplasm] -> TDP [mitochondrion]. thiamine diphosphate transport, encoded by TPC1 [YGR096W].
- H+ [extracellular] + thiamine [extracellular] -> H+ [cytoplasm] + thiamine [cytoplasm]. thiamine transport, encoded by THI7 [YLR237W].
- H+ [extracellular] + thiamine [extracellular] -> H+ [cytoplasm] + thiamine [cytoplasm]. thiamine transport, encoded by NRT1 [YOR071C].
- H+ [extracellular] + thiamine [extracellular] -> H+ [cytoplasm] + thiamine [cytoplasm]. thiamine transport, encoded by THI72 [YOR192C].
- UDP-D-galactose [cytoplasm] -> UDP-D-galactose [Golgi]. UDPgalactose transport, encoded by HUT1 [YPL244C].
- H+ [extracellular] + uracil [extracellular] -> H+ [cytoplasm] + uracil [cytoplasm]. uracil transport, encoded by FUR4 [YBR021W].
- H+ [extracellular] + uridine [extracellular] -> H+ [cytoplasm] + uridine [cytoplasm]. uridine transport, encoded by FUI1 [YBL042C].
- H2O [extracellular] -> H2O [cytoplasm]. water diffusion, encoded by AQY2 [YLL052C].
- H2O [cytoplasm] -> H2O [extracellular]. water diffusion, encoded by AQY2 [YLL052C].
- H2O [extracellular] -> H2O [cytoplasm]. water diffusion, encoded by AQY1 [YPR192W].
- H2O [cytoplasm] -> H2O [extracellular]. water diffusion, encoded by AQY1 [YPR192W].
- mannosylinositol phosphorylceramide B' (C24) [Golgi] -> 0.284483 C18:0 chain [cytoplasm] + 0.368644 C24:0 chain [cytoplasm] + 1.07241 mannosylinositol phosphorylceramide backbone [Golgi]. mannosylinositol phosphorylceramide B' (C24) [Golgi] SLIME rxn, no gene assigned.
- mannosylinositol phosphorylceramide backbone [Golgi] -> mannosylinositol phosphorylceramide backbone [cytoplasm]. mannosylinositol phosphorylceramide transport, no gene assigned.
- mannosylinositol phosphorylceramide B' (C26) [Golgi] -> 0.284483 C18:0 chain [cytoplasm] + 0.396698 C26:0 chain [cytoplasm] + 1.10046 mannosylinositol phosphorylceramide backbone [Golgi]. mannosylinositol phosphorylceramide B' (C26) [Golgi] SLIME rxn, no gene assigned.
- mannosylinositol phosphorylceramide C (C24) [Golgi] -> 0.284483 C18:0 chain [cytoplasm] + 0.368644 C24:0 chain [cytoplasm] + 1.08841 mannosylinositol phosphorylceramide backbone [Golgi]. mannosylinositol phosphorylceramide C (C24) [Golgi] SLIME rxn, no gene assigned.
- mannosylinositol phosphorylceramide C (C26) [Golgi] -> 0.284483 C18:0 chain [cytoplasm] + 0.396698 C26:0 chain [cytoplasm] + 1.11646 mannosylinositol phosphorylceramide backbone [Golgi]. mannosylinositol phosphorylceramide C (C26) [Golgi] SLIME rxn, no gene assigned.
- mannosylinositol phosphorylceramide A (C24) [Golgi] -> 0.284483 C18:0 chain [cytoplasm] + 0.368644 C24:0 chain [cytoplasm] + 1.05641 mannosylinositol phosphorylceramide backbone [Golgi]. mannosylinositol phosphorylceramide A (C24) [Golgi] SLIME rxn, no gene assigned.
- mannosylinositol phosphorylceramide A (C26) [Golgi] -> 0.284483 C18:0 chain [cytoplasm] + 0.396698 C26:0 chain [cytoplasm] + 1.08446 mannosylinositol phosphorylceramide backbone [Golgi]. mannosylinositol phosphorylceramide A (C26) [Golgi] SLIME rxn, no gene assigned.
- mannosylinositol phosphorylceramide B (C24) [Golgi] -> 0.284483 C18:0 chain [cytoplasm] + 0.368644 C24:0 chain [cytoplasm] + 1.07241 mannosylinositol phosphorylceramide backbone [Golgi]. mannosylinositol phosphorylceramide B (C24) [Golgi] SLIME rxn, no gene assigned.
- mannosylinositol phosphorylceramide B (C26) [Golgi] -> 0.284483 C18:0 chain [cytoplasm] + 0.396698 C26:0 chain [cytoplasm] + 1.10046 mannosylinositol phosphorylceramide backbone [Golgi]. mannosylinositol phosphorylceramide B (C26) [Golgi] SLIME rxn, no gene assigned.
- mannosylinositol phosphorylceramide D (C24) [Golgi] -> 0.284483 C18:0 chain [cytoplasm] + 0.368644 C24:0 chain [cytoplasm] + 1.1044 mannosylinositol phosphorylceramide backbone [Golgi]. mannosylinositol phosphorylceramide D (C24) [Golgi] SLIME rxn, no gene assigned.
- mannosylinositol phosphorylceramide D (C26) [Golgi] -> 0.284483 C18:0 chain [cytoplasm] + 0.396698 C26:0 chain [cytoplasm] + 1.13246 mannosylinositol phosphorylceramide backbone [Golgi]. mannosylinositol phosphorylceramide D (C26) [Golgi] SLIME rxn, no gene assigned.
- myo-inositol 1,3,4,5,6-pentakisphosphate [cytoplasm] <-> myo-inositol 1,3,4,5,6-pentakisphosphate [nucleus]. 1D-myo-inositol 1,3,4,5,6-pentakisphosphate diffusion, no gene assigned.
- 1D-myo-inositol 1-phosphate [endoplasmic reticulum] <-> 1D-myo-inositol 1-phosphate [cytoplasm]. 1D-myo-inositol 1-phosphate transport, no gene assigned.
- 7-phospho-2-dehydro-3-deoxy-D-arabino-heptonic acid [cytoplasm] <-> 7-phospho-2-dehydro-3-deoxy-D-arabino-heptonic acid [mitochondrion]. 2-dehydro-3-deoxy-D-arabino-heptonate7-phohsphate transport, no gene assigned.
- 2-dehydropantoate [cytoplasm] <-> 2-dehydropantoate [mitochondrion]. 2-dehydropantoate transport, no gene assigned.
- 2-methylbutanol [cytoplasm] <-> 2-methylbutanol [extracellular]. 2-methyl-1-butanol transport, no gene assigned.
- 2-methylbutanol [cytoplasm] <-> 2-methylbutanol [mitochondrion]. 2-methyl-1-butanol transport, no gene assigned.
- 2-methylbutanal [cytoplasm] <-> 2-methylbutanal [extracellular]. 2-methylbutanal transport, no gene assigned.
- 2-methylbutanal [cytoplasm] <-> 2-methylbutanal [mitochondrion]. 2-methylbutanal transport, no gene assigned.
- isobutyraldehyde [cytoplasm] <-> isobutyraldehyde [extracellular]. 2-methylpropanal transport, no gene assigned.
- isobutyraldehyde [cytoplasm] <-> isobutyraldehyde [mitochondrion]. 2-methylpropanal transport, no gene assigned.
- 2-oxobutanoate [cytoplasm] <-> 2-oxobutanoate [mitochondrion]. 2-oxobutanoate transporter, no gene assigned.
- 2-phenylethanol [extracellular] <-> 2-phenylethanol [cytoplasm]. 2-phenylethanol transport, no gene assigned.
- 2-phenylethanol [mitochondrion] <-> 2-phenylethanol [cytoplasm]. 2-phenylethanol transport, no gene assigned.
- (2S)-2-isopropyl-3-oxosuccinate [cytoplasm] <-> (2S)-2-isopropyl-3-oxosuccinate [mitochondrion]. 3-carboxy-4-methyl-2-oxopentanoate transport, no gene assigned.
- (S)-3-methyl-2-oxopentanoate [extracellular] <-> (S)-3-methyl-2-oxopentanoate [cytoplasm]. 3-methyl-oxopentanoate trasport, no gene assigned.
- (S)-3-methyl-2-oxopentanoate [cytoplasm] <-> (S)-3-methyl-2-oxopentanoate [mitochondrion]. 3-methyl-2-oxopentanoate transport, no gene assigned.
- 3-methylbutanal [cytoplasm] <-> 3-methylbutanal [extracellular]. 3-methylbutanal transport, no gene assigned.
- 3-methylbutanal [cytoplasm] <-> 3-methylbutanal [mitochondrion]. 3-methylbutanal transport, no gene assigned.
- 3-hexaprenyl-4-hydroxybenzoic acid [cytoplasm] <-> 3-hexaprenyl-4-hydroxybenzoic acid [mitochondrion]. 3-octaprenyl-4-hydroxybenzoate transport, no gene assigned.
- 4-aminobenzoate [cytoplasm] <-> 4-aminobenzoate [extracellular]. 4-aminobenzoate transport, no gene assigned.
- 4-aminobenzoate [cytoplasm] <-> 4-aminobenzoate [mitochondrion]. 4-aminobenzoate transport, no gene assigned.
- 4-hydroxy-2-oxoglutarate [cytoplasm] <-> 4-hydroxy-2-oxoglutarate [mitochondrion]. 4-hydroxy-2-oxoglutarate transport, no gene assigned.
- 4-hydroxy-2-oxoglutarate [cytoplasm] <-> 4-hydroxy-2-oxoglutarate [peroxisome]. 4-hydroxy-2-oxoglutarate transport, no gene assigned.
- 4-hydroxybenzoate [cytoplasm] <-> 4-hydroxybenzoate [mitochondrion]. 4-hydroxybenzoate transport, no gene assigned.
- 7,8-diaminononanoate [extracellular] <-> 7,8-diaminononanoate [cytoplasm]. 7,8-diaminononanoate transport, no gene assigned.
- acetaldehyde [mitochondrion] <-> acetaldehyde [cytoplasm]. acetaldehyde transport, no gene assigned.
- acetaldehyde [extracellular] <-> acetaldehyde [cytoplasm]. acetaldehyde transport, no gene assigned.
- acetyl-CoA [cytoplasm] <-> acetyl-CoA [nucleus]. acetyl-CoA transport, no gene assigned.
- O-acetylcarnitine [peroxisome] -> O-acetylcarnitine [cytoplasm]. acetylcarnitine transport, no gene assigned.
- O-acetylcarnitine [cytoplasm] + (R)-carnitine [mitochondrion] -> (R)-carnitine [cytoplasm] + O-acetylcarnitine [mitochondrion]. carnithine-acetylcarnithine carrier, encoded by CRC1 [YOR100C].
- (R)-carnitine [cytoplasm] -> (R)-carnitine [extracellular]. L-carnitine transport, encoded by AGP2 [YBR132C].
- (R)-carnitine [extracellular] -> (R)-carnitine [cytoplasm]. L-carnitine transport, encoded by AGP2 [YBR132C].
- (R)-carnitine [cytoplasm] -> (R)-carnitine [peroxisome]. carnitine transport, no gene assigned.
- (R)-carnitine [cytoplasm] + O-acetylcarnitine [peroxisome] -> O-acetylcarnitine [cytoplasm] + (R)-carnitine [peroxisome]. carnitine-acetylcarnitine carrier, no gene assigned.
- O-acetylcarnitine [cytoplasm] -> O-acetylcarnitine [mitochondrion]. O-acetylcarnintine transport into mitochondria, encoded by CRC1 [YOR100C].
- ADP [cytoplasm] <-> ADP [nucleus]. ADP transport, no gene assigned.
- ADP [cytoplasm] <-> ADP [endoplasmic reticulum]. ADP transport, no gene assigned.
- AMP [nucleus] <-> AMP [cytoplasm]. AMP transport, no gene assigned.
- ATP [cytoplasm] <-> ATP [nucleus]. ATP diffusion, no gene assigned.
- ATP [cytoplasm] <-> ATP [endoplasmic reticulum]. ATP transport, no gene assigned.
- bicarbonate [cytoplasm] <-> bicarbonate [nucleus]. bicarbonate transport, no gene assigned.
- CDP [cytoplasm] <-> CDP [nucleus]. CDP transport, no gene assigned.
- ceramide-1 (C24) [Golgi] <-> ceramide-1 (C24) [endoplasmic reticulum]. ceramide transport, no gene assigned.
- ceramide-2 (C24) [Golgi] <-> ceramide-2 (C24) [endoplasmic reticulum]. ceramide transport, no gene assigned.
- ceramide-4 (C24) [Golgi] <-> ceramide-4 (C24) [endoplasmic reticulum]. ceramide transport, no gene assigned.
- ceramide-1 (C26) [Golgi] <-> ceramide-1 (C26) [endoplasmic reticulum]. ceramide transport, no gene assigned.
- ceramide-2 (C26) [Golgi] <-> ceramide-2 (C26) [endoplasmic reticulum]. ceramide transport, no gene assigned.
- ceramide-4 (C26) [Golgi] <-> ceramide-4 (C26) [endoplasmic reticulum]. ceramide transport, no gene assigned.
- citrate [extracellular] <-> citrate [cytoplasm]. citrate transport, no gene assigned.
- 2-oxoglutarate [mitochondrion] + citrate [cytoplasm] -> 2-oxoglutarate [cytoplasm] + citrate [mitochondrion]. AKG transporter, mitochonrial, encoded by YHM2 [YMR241W].
- 2-oxoglutarate [cytoplasm] + 2-oxoadipic acid [mitochondrion] -> 2-oxoadipic acid [cytoplasm] + 2-oxoglutarate [mitochondrion]. 2-oxoadipate and 2-oxoglutarate transport, encoded by ODC2 [YOR222W].
- 2-oxoadipic acid [cytoplasm] + 2-oxoglutarate [mitochondrion] -> 2-oxoglutarate [cytoplasm] + 2-oxoadipic acid [mitochondrion]. 2-oxoadipate and 2-oxoglutarate transport, encoded by ODC2 [YOR222W].
- 2-oxoglutarate [cytoplasm] + 2-oxoadipic acid [mitochondrion] -> 2-oxoadipic acid [cytoplasm] + 2-oxoglutarate [mitochondrion]. 2-oxoadipate and 2-oxoglutarate transport, encoded by ODC1 [YPL134C].
- 2-oxoadipic acid [cytoplasm] + 2-oxoglutarate [mitochondrion] -> 2-oxoglutarate [cytoplasm] + 2-oxoadipic acid [mitochondrion]. 2-oxoadipate and 2-oxoglutarate transport, encoded by ODC1 [YPL134C].
- 2-oxoglutarate [cytoplasm] + citrate [mitochondrion] -> 2-oxoglutarate [mitochondrion] + citrate [cytoplasm]. AKG transporter, mitochonrial, encoded by YHM2 [YMR241W].
- 2-oxoglutarate [mitochondrion] + (S)-malate [cytoplasm] -> 2-oxoglutarate [cytoplasm] + (S)-malate [mitochondrion]. oxoglutarate/malate exchange, encoded by ODC2 [YOR222W].
- citrate [cytoplasm] + (S)-malate [mitochondrion] -> citrate [mitochondrion] + (S)-malate [cytoplasm]. citrate transport, encoded by CTP1 [YBR291C].
- citrate [mitochondrion] + (S)-malate [cytoplasm] -> citrate [cytoplasm] + (S)-malate [mitochondrion]. citrate transport, encoded by CTP1 [YBR291C].
- phosphoenolpyruvate [mitochondrion] + citrate [cytoplasm] -> phosphoenolpyruvate [cytoplasm] + citrate [mitochondrion]. citrate transport, encoded by CTP1 [YBR291C].
- phosphoenolpyruvate [cytoplasm] + citrate [mitochondrion] -> phosphoenolpyruvate [mitochondrion] + citrate [cytoplasm]. citrate transport, encoded by CTP1 [YBR291C].
- isocitrate [mitochondrion] + citrate [cytoplasm] -> citrate [mitochondrion] + isocitrate [cytoplasm]. citrate transport, encoded by CTP1 [YBR291C].
- citrate [mitochondrion] + isocitrate [cytoplasm] -> isocitrate [mitochondrion] + citrate [cytoplasm]. citrate transport, encoded by CTP1 [YBR291C].
- citrate [cytoplasm] + isocitrate [peroxisome] <-> citrate [peroxisome] + isocitrate [cytoplasm]. citrate/isocitrate antiport, no gene assigned.
- citrate [peroxisome] + (S)-malate [cytoplasm] <-> citrate [cytoplasm] + (S)-malate [peroxisome]. citrate/malate antiport, no gene assigned.
- oxaloacetate [cytoplasm] + (S)-malate [peroxisome] <-> oxaloacetate [peroxisome] + (S)-malate [cytoplasm]. malate/oxaloacetate shuttle, no gene assigned.
- phosphate [mitochondrion] + (S)-malate [cytoplasm] -> phosphate [cytoplasm] + (S)-malate [mitochondrion]. malate transport, encoded by DIC1 [YLR348C].
- 2-oxoglutarate [cytoplasm] + (S)-malate [extracellular] <-> (S)-malate [cytoplasm] + 2-oxoglutarate [extracellular]. alpha-ketoglutarate/malate transporter, no gene assigned.
- (S)-malate [extracellular] <-> (S)-malate [cytoplasm]. L-malate transport, no gene assigned.
- 2-oxoglutarate [mitochondrion] + (S)-malate [cytoplasm] -> 2-oxoglutarate [cytoplasm] + (S)-malate [mitochondrion]. oxoglutarate/malate exchange, encoded by ODC1 [YPL134C].
- 2-oxoglutarate [cytoplasm] <-> 2-oxoglutarate [nucleus]. 2-oxoglutarate transport, no gene assigned.
- 2-oxoglutarate [extracellular] <-> 2-oxoglutarate [cytoplasm]. 2-oxoglutarate transport, no gene assigned.
- 2-oxoglutarate [cytoplasm] <-> 2-oxoglutarate [peroxisome]. AKG transporter, peroxisome, no gene assigned.
- H+ [extracellular] + phosphoenolpyruvate [extracellular] <-> H+ [cytoplasm] + phosphoenolpyruvate [cytoplasm]. Phosphoenolpyruvate transport in via proton symport, no gene assigned.
- carbon dioxide [cytoplasm] <-> carbon dioxide [endoplasmic reticulum]. CO2 transport, no gene assigned.
- carbon dioxide [nucleus] <-> carbon dioxide [cytoplasm]. CO2 transport, no gene assigned.
- carbon dioxide [cytoplasm] <-> carbon dioxide [peroxisome]. CO2 transport, no gene assigned.
- carbon dioxide [cytoplasm] <-> carbon dioxide [mitochondrion]. CO2 transport, no gene assigned.
- carbon dioxide [cytoplasm] <-> carbon dioxide [extracellular]. CO2 transport, no gene assigned.
- coenzyme A [cytoplasm] <-> coenzyme A [endoplasmic reticulum]. coenzyme A transport, no gene assigned.
- coenzyme A [cytoplasm] <-> coenzyme A [nucleus]. coenzyme A transport, no gene assigned.
- coenzyme A [peroxisome] <-> coenzyme A [cytoplasm]. coenzyme A transport, no gene assigned.
- D-erythrose 4-phosphate [cytoplasm] <-> D-erythrose 4-phosphate [mitochondrion]. D-erythrose 4-phosphate transport, no gene assigned.
- alpha-D-glucosamine 6-phosphate [extracellular] <-> alpha-D-glucosamine 6-phosphate [cytoplasm]. D-glucosamine 6-phosphate uniport, no gene assigned.
- dADP [cytoplasm] <-> dADP [nucleus]. dADP transport, no gene assigned.
- dCDP [cytoplasm] <-> dCDP [nucleus]. dCDP transport, no gene assigned.
- deamido-NAD(+) [cytoplasm] <-> deamido-NAD(+) [nucleus]. deamino-NAD+ diffusion, no gene assigned.
- 2'-deoxyadenosine [extracellular] -> 2'-deoxyadenosine [cytoplasm]. deoxyadenosine transport, no gene assigned.
- deoxycytidine [extracellular] -> deoxycytidine [cytoplasm]. deoxycytidine transport, no gene assigned.
- 2'-deoxyguanosine [extracellular] -> 2'-deoxyguanosine [cytoplasm]. deoxyguanosine transport, no gene assigned.
- 2'-deoxyinosine [extracellular] -> 2'-deoxyinosine [cytoplasm]. deoxyinosine transport, no gene assigned.
- 2'-deoxyuridine [extracellular] -> 2'-deoxyuridine [cytoplasm]. deoxyuridine transport, encoded by FUI1 [YBL042C].
- dGDP [cytoplasm] <-> dGDP [nucleus]. dGDP transport, no gene assigned.
- 7,8-dihydroneopterin [cytoplasm] <-> 7,8-dihydroneopterin [mitochondrion]. dhnpt transport, no gene assigned.
- dihydrofolic acid [cytoplasm] <-> dihydrofolic acid [mitochondrion]. dihydrofolate transport, no gene assigned.
- 7,8-dihydropteroate [cytoplasm] <-> 7,8-dihydropteroate [mitochondrion]. dihydropteroate transport, no gene assigned.
- dihydroxyacetone phosphate [mitochondrion] <-> dihydroxyacetone phosphate [cytoplasm]. dihydroxyacetone phosphate transport, no gene assigned.
- dihydroxyacetone phosphate [cytoplasm] <-> dihydroxyacetone phosphate [endoplasmic reticulum membrane]. dihydroxyacetone phosphate transport, cytoplasm-ER membrane, no gene assigned.
- dihydroxyacetone phosphate [cytoplasm] <-> dihydroxyacetone phosphate [lipid particle]. dihydroxyacetone phosphate transport, cytoplasm-lipid particle, no gene assigned.
- diphosphate [cytoplasm] <-> diphosphate [peroxisome]. diphosphate transport, no gene assigned.
- dolichyl phosphate [cytoplasm] <-> dolichyl phosphate [endoplasmic reticulum]. dolichol phosphate transport, no gene assigned.
- dTTP [extracellular] <-> dTTP [cytoplasm]. dTTP uniport, no gene assigned.
- dUDP [cytoplasm] <-> dUDP [nucleus]. dUDP diffusion, no gene assigned.
- dUMP [cytoplasm] <-> dUMP [nucleus]. dUMP transport, no gene assigned.
- ergosterol [endoplasmic reticulum] <-> ergosterol [cytoplasm]. ergosterol transport, no gene assigned.
- ergosterol [cytoplasm] -> ergosterol [extracellular]. ergosterol transport, encoded by PDR11 [YIL013C].
- ergosterol [extracellular] -> ergosterol [cytoplasm]. ergosterol transport, encoded by PDR11 [YIL013C].
- ergosterol [cytoplasm] -> ergosterol [extracellular]. ergosterol transport, encoded by AUS1 [YOR011W].
- ergosterol [extracellular] -> ergosterol [cytoplasm]. ergosterol transport, encoded by AUS1 [YOR011W].
- ergosterol [cytoplasm] -> ergosterol [cell envelope]. ergosterol transport, encoded by PDR11 [YIL013C].
- ergosterol [cell envelope] -> ergosterol [cytoplasm]. ergosterol transport, encoded by PDR11 [YIL013C].
- ergosterol [cytoplasm] -> ergosterol [cell envelope]. ergosterol transport, encoded by AUS1 [YOR011W].
- ergosterol [cell envelope] -> ergosterol [cytoplasm]. ergosterol transport, encoded by AUS1 [YOR011W].
- ergosterol [cytoplasm] <-> ergosterol [lipid particle]. ergosterol transport, no gene assigned.
- ergosterol [cytoplasm] -> ergosterol [cell envelope]. ergosterol transport, encoded by PDR11 [YIL013C].
- ergosterol [cell envelope] -> ergosterol [cytoplasm]. ergosterol transport, encoded by PDR11 [YIL013C].
- ergosterol [cytoplasm] -> ergosterol [cell envelope]. ergosterol transport, encoded by AUS1 [YOR011W].
- ergosterol [cell envelope] -> ergosterol [cytoplasm]. ergosterol transport, encoded by AUS1 [YOR011W].
- ergosterol [cytoplasm] <-> ergosterol [endoplasmic reticulum membrane]. ergosterol transport, cytoplasm-ER membrane, no gene assigned.
- ergosterol [endoplasmic reticulum] <-> ergosterol [endoplasmic reticulum membrane]. ergosterol transport, ER-ER membrane, no gene assigned.
- ethanol [cytoplasm] <-> ethanol [extracellular]. ethanol transport, no gene assigned.
- ethanol [cytoplasm] <-> ethanol [mitochondrion]. ethanol transport, mitochondrial, no gene assigned.
- farnesyl diphosphate [cytoplasm] <-> farnesyl diphosphate [mitochondrion]. farnesyl diphosphate transport, no gene assigned.
- myristate [extracellular] <-> myristate [cytoplasm]. myristate (n-C14:0) transport, no gene assigned.
- myristate [cytoplasm] -> myristate [peroxisome]. fatty acid transport, encoded by PXA2 [YKL188C] and PXA1 [YPL147W].
- myristate [peroxisome] -> myristate [cytoplasm]. fatty acid transport, encoded by PXA2 [YKL188C] and PXA1 [YPL147W].
- myristate [cytoplasm] <-> myristate [endoplasmic reticulum membrane]. myristate transport, cytoplasm-ER membrane, no gene assigned.
- myristate [endoplasmic reticulum membrane] <-> myristate [lipid particle]. myristate transport, ER membrane-lipid particle, no gene assigned.
- formate [mitochondrion] -> formate [cytoplasm]. formate transport, no gene assigned.
- formate [cytoplasm] -> formate [extracellular]. formate transport, encoded by AQR1 [YNL065W].
- formate [extracellular] -> formate [cytoplasm]. formate transport, encoded by AQR1 [YNL065W].
- fumarate [extracellular] <-> fumarate [cytoplasm]. formate transport, no gene assigned.
- GDP [Golgi] <-> GDP [cytoplasm]. GDP transport, no gene assigned.
- GDP [cytoplasm] <-> GDP [nucleus]. GDP transport, no gene assigned.
- glycerol 3-phosphate [cytoplasm] <-> glycerol 3-phosphate [mitochondrion]. glycerol-3-phosphate shuttle, no gene assigned.
- glycerol 3-phosphate [mitochondrion] <-> glycerol 3-phosphate [mitochondrial membrane]. glycerol 3-phosphate transport, mitochondrion-mitochondrial membrane, no gene assigned.
- glycolaldehyde [extracellular] <-> glycolaldehyde [cytoplasm]. glycoaldehyde transport, no gene assigned.
- glycolaldehyde [cytoplasm] <-> glycolaldehyde [mitochondrion]. glycoaldehyde transport, no gene assigned.
- guanosine [extracellular] -> guanosine [cytoplasm]. guanosine transport, no gene assigned.
- guanosine [cytoplasm] -> guanosine [mitochondrion]. guanosine transport, no gene assigned.
- H+ [extracellular] -> H+ [cytoplasm]. H+ diffusion, no gene assigned.
- H+ [cytoplasm] <-> H+ [endoplasmic reticulum]. H+ diffusion, no gene assigned.
- H+ [cytoplasm] <-> H+ [Golgi]. H+ diffusion, no gene assigned.
- H+ [cytoplasm] <-> H+ [lipid particle]. H+ diffusion, no gene assigned.
- H+ [cytoplasm] <-> H+ [nucleus]. H+ diffusion, no gene assigned.
- H+ [cytoplasm] <-> H+ [peroxisome]. H+ diffusion, no gene assigned.
- H+ [cytoplasm] <-> H+ [vacuole]. H+ diffusion, no gene assigned.
- palmitate [extracellular] <-> palmitate [cytoplasm]. hexadecanoate (n-C16:0) transport, no gene assigned.
- palmitate [cytoplasm] -> palmitate [peroxisome]. fatty acid transport, encoded by PXA2 [YKL188C] and PXA1 [YPL147W].